AGORA2 Escherichia coli p0305293 5: Nucleotide salvage pathway
Organism: Escherichia coli p0305293 5
4 reactions and 4 genes.

reaction | equation | compartment | EC | gene rule | PMID
ADPT: Adenine Phosphoribosyltransferase | Adenine + 5-Phospho-alpha-D-ribose 1-diphosphate -> AMP + Diphosphate | cytosol | 2.4.2.7, 2.4.2.8 | ECP03052935_RS04675 | -
GUAPRT: Guanine Phosphoribosyltransferase | Guanine + 5-Phospho-alpha-D-ribose 1-diphosphate -> GMP + Diphosphate | cytosol | 2.4.2.22, 2.4.2.7, 2.4.2.8 | ECP03052935_RS02930 or ECP03052935_RS03680 | -
HXPRT: Hypoxanthine Phosphoribosyltransferase (Hypoxanthine) | Hypoxanthine + 5-Phospho-alpha-D-ribose 1-diphosphate -> IMP + Diphosphate | cytosol | 2.4.2.8 | ECP03052935_RS02930 | -
UPPRT: uracil phosphoribosyltransferase | 5-Phospho-alpha-D-ribose 1-diphosphate + uracil -> Diphosphate + UMP | cytosol | 2.4.2.9 | unknown gene and ECP03052935_RS16030 | -

Genes: ECP03052935_RS04675, ECP03052935_RS02930, ECP03052935_RS03680, ECP03052935_RS16030